One subsystem of Path2Models BMID000000140793, a genome-scale metabolic model of Methylibium petroleiphilum (strain PM1): 1 reaction and 2 genes.
The model assigns no subsystems; reactions are grouped by the KEGG pathway of their KEGG reaction, so a group may be only a fragment of its pathway. Arrows are two-way because the pipeline did not curate directions.

1. dTDPglucose 4,6-hydro-lyase, EC 4.2.1.46
   H2O + dTDP-4-dehydro-6-deoxy-alpha-D-glucose <=> dTDP-alpha-D-glucose  (intracellular)
   Genes: Mpe_A0628 or MetaCyc_GHBE_636_MONOMER

Subsystem: Biosynthesis of vancomycin group antibiotics